# Cardiolipin Biosynthesis CL(a-13:0/i-16:0/i-15:0/i-17:0) (SMP0046717, PW047623)

Organism: Homo sapiens
Category: Disease

## Description
Cardiolipin (CL) is an important component of the inner mitochondrial membrane where it constitutes about 20% of the total lipid composition. It is essential for the optimal function of numerous enzymes that are involved in mitochondrial energy metabolism. (Wikipedia) Cardiolipin biosynthesis occurs mainly in the mitochondria, but there also exists an alternative synthesis route for CDP-diacylglycerol that takes place in the endoplasmic reticulum. This second route may supplement this pathway. All membrane-localized enzymes are coloured dark green in the image. First, dihydroxyacetone phosphate (or glycerone phosphate) from glycolysis is used by the cytosolic enzyme glycerol-3-phosphate dehydrogenase [NAD(+)] to synthesize sn-glycerol 3-phosphate. Second, the mitochondrial outer membrane enzyme glycerol-3-phosphate acyltransferase esterifies an acyl-group to the sn-1 position of sn-glycerol 3-phosphate to form 1-acyl-sn-glycerol 3-phosphate (lysophosphatidic acid or LPA). Third, the enzyme 1-acyl-sn-glycerol-3-phosphate acyltransferase converts LPA into phosphatidic acid (PA or 1,2-diacyl-sn-glycerol 3-phosphate) by esterifying an acyl-group to the sn-2 position of the glycerol backbone. PA is then transferred to the inner mitochondrial membrane to continue cardiolipin synthesis. Fourth, magnesium-dependent phosphatidate cytidylyltransferase catalyzes the conversion of PA into CDP-diacylglycerol. Fifth, CDP-diacylglycerol--glycerol-3-phosphate 3-phosphatidyltransferase synthesizes phosphatidylglycerophosphate (PGP). Sixth, phosphatidylglycerophosphatase and protein-tyrosine phosphatase dephosphorylates PGP to form phosphatidylglycerol (PG). Last, cardiolipin synthase catalyzes the synthesis of cardiolipin by transferring a phosphatidyl group from a second CDP-diacylglycerol to PG. It requires a divalent metal cation cofactor. Newly synthesized cardiolipins undergo remodeling, a process carried out by the enzyme tafazzin. A mutated tafazzin gene disrupts this post-synthetic remodeling and causes Barth syndrome (BTHS), an X-linked human disease (PMID: 16973164). BTHS patients seem to lack acyl specificity and consequently, many potential cardiolipin species can exist (PMID: 16226238).

## Reactions
1. NADH + Dihydroxyacetone phosphate + Hydrogen Ion => NAD + Glycerol 3-phosphate; catalysed by Glycerol-3-phosphate dehydrogenase [NAD(+)], cytoplasmic (GPD1)
2. Anteisotridecanoyl-CoA + Glycerol 3-phosphate => Coenzyme A + LPA(a-13:0/0:0); catalysed by Glycerol-3-phosphate acyltransferase 1, mitochondrial (GPAM)
3. Isohexadecanoyl-CoA + LPA(a-13:0/0:0) => Coenzyme A + PA(a-13:0/i-16:0); catalysed by 1-acyl-sn-glycerol-3-phosphate acyltransferase epsilon (AGPAT5)
4. Cytidine triphosphate + PA(a-13:0/i-16:0) => CDP-DG(a-13:0/i-16:0) + Pyrophosphate; catalysed by Phosphatidate cytidylyltransferase 2 (CDS2); EC 2.7.7.41
5. CDP-DG(a-13:0/i-16:0) + Glycerol 3-phosphate => Cytidine monophosphate + PGP(a-13:0/i-16:0); catalysed by CDP-diacylglycerol--glycerol-3-phosphate 3-phosphatidyltransferase, mitochondrial (PGS1); EC 2.7.8.5
6. Water + PGP(a-13:0/i-16:0) => Phosphate + PG(a-13:0/i-16:0); catalysed by Phosphatidylglycerophosphatase and protein-tyrosine phosphatase 1 (PTPMT1)
7. CDP-DG(i-15:0/i-17:0) + PG(a-13:0/i-16:0) => Cytidine monophosphate + CL(a-13:0/i-16:0/i-15:0/i-17:0); catalysed by Cardiolipin synthase (CRLS1)

## Linked pathways
Glycolysis via Dihydroxyacetone phosphate

## Proteins
Phosphatidate cytidylyltransferase 2 (CDS2, O95674); Cardiolipin synthase (CRLS1, Q9UJA2); CDP-diacylglycerol--glycerol-3-phosphate 3-phosphatidyltransferase, mitochondrial (PGS1, Q32NB8); Glycerol-3-phosphate acyltransferase 1, mitochondrial (GPAM, Q9HCL2); Glycerol-3-phosphate dehydrogenase [NAD(+)], cytoplasmic (GPD1, P21695); Phosphatidylglycerophosphatase and protein-tyrosine phosphatase 1 (PTPMT1, Q8WUK0); 1-acyl-sn-glycerol-3-phosphate acyltransferase epsilon (AGPAT5, Q9NUQ2)

## Metabolites
Anteisotridecanoyl-CoA; CDP-DG(a-13:0/i-16:0); CDP-DG(i-15:0/i-17:0); CL(a-13:0/i-16:0/i-15:0/i-17:0); Coenzyme A; Cytidine monophosphate; Cytidine triphosphate; Dihydroxyacetone phosphate; Glycerol 3-phosphate; Hydrogen Ion; Isohexadecanoyl-CoA; LPA(a-13:0/0:0); NAD; NADH; PA(a-13:0/i-16:0); PG(a-13:0/i-16:0); PGP(a-13:0/i-16:0); Phosphate; Pyrophosphate; Water

## References
PMID 16678169, PMID 21173190, PMID 22409430, PMID 18238778, PMID 16460752, PMID 24549054, PMID 7772607, PMID 14702039, PMID 17974005